iYL1228 strain model KP12773: Tyrosine metabolism
Organism: Klebsiella pneumoniae strain KP12773
10 reactions and 11 genes.

- 4-Hydroxyphenylacetate [extracellular space] + H+ [extracellular space] <=> 4-Hydroxyphenylacetate [cytosol] + H+ [cytosol]. Ydroxyphenylacetate transport in via proton symporter, encoded by hpaX.
- 4-Hydroxyphenylacetate + H+ + NADH + O2 => 3-4-Dihydroxyphenylacetate + H2O + NAD+ in the cytosol. 4 hydroxyphenylacetate 3 monooxygenase nadh (EC 1.14.14.9), encoded by hpaC and hpaB.
- 3-4-Dihydroxyphenylacetate + O2 => 2-Hydroxy-5-carboxymethylmuconate-Semialdehyde + H+ in the cytosol. 3 4 dihydroxyphenylacetate 2 3 dioxygenase (EC 1.13.11.15), encoded by hpaD.
- 2-Hydroxy-5-carboxymethylmuconate-Semialdehyde + H2O + NAD+ => 5-Carboxymethyl-2-hydroxymuconate + 2 H+ + NADH in the cytosol. 4 carboxy 2 hydroxymuconate 6 semialdehyde dehydrogenase (EC 1.1.1.312, 1.2.1.60), encoded by hpaE.
- 5-Carboxymethyl-2-hydroxymuconate <=> 5-Carboxy-2-oxohept-3-enedioate in the cytosol. 5 carboxymethyl 2 hydroxymuconate delta isomerase (EC 5.3.3.10), encoded by hpaF.
- 5-Carboxy-2-oxohept-3-enedioate + H+ => 2-Hydroxyhepta-2-4-dienedioate + CO2 in the cytosol. 5 carboxy 2 oxohept 3 enedioate decarboxylation, encoded by hpaG.
- 2-Hydroxyhepta-2-4-dienedioate <=> 2-Oxohept-3-ene-1,7-dioate in the cytosol. 2-hydroxyhepta-2,4-diene-1,7-dioate isomerase, encoded by hpaG.
- 2-Oxohept-3-ene-1,7-dioate + H2O => 2,4-Dihydroxyhept-2-enedioate in the cytosol. 2-oxo-hept-3-ene-1,7-dioate hydratase (EC 4.2.1.-), encoded by hpaH.
- 2,4-Dihydroxyhept-2-enedioate => Pyruvate + Succinic semialdehyde in the cytosol. 2,4-dihydroxyhept-2-ene-1,7-dioic acid aldolase (EC 4.1.2, 4.1.2.52), encoded by hpaI.
- H2O + NAD+ + Succinic semialdehyde => 2 H+ + NADH + Succinate in the cytosol. Succinate-semialdehyde dehydrogenase (NAD) (EC 1.2.1.16, 1.2.1.24), encoded by gabD or KPN_04772.

Genes: hpaE, hpaF, hpaI, hpaD, hpaG, hpaC, hpaB, hpaX, hpaH, gabD, KPN_04772